MegaModel for ASV01255;seqs=8684;samples=88 from 1 members (ModelSEED/MicrobiomeNotebooks): Nucleotide Salvage Pathway
Organism: an organism or community that the file does not name
51 reactions and 24 genes.
The model file names no subsystems; reactions are grouped by the subsystem or pathway that their identifiers have in BiGG, VMH, KEGG or MetaCyc, so a group may be only a fragment of its pathway.

reaction | equation | compartment | EC | gene rule | PMID
Adenylate Kinase | AMP + ATP ⇌ 2 ADP | cytosol | 2.7.4.3 | NSB1T_RS22135 | -
Adenylate Cyclase | ATP → 3,5-cyclic AMP(1-) + Diphosphate | cytosol | 4.6.1.1 | NSB1T_RS21585 or NSB1T_RS21585 | -
ADPribose Diphosphatase | ADPribose + H2O → alpha-D-Ribose 5-phosphate + AMP + 2 H+ | cytosol | 3.6.1.13 | NSB1T_RS17095 | -
AMP nucleosidase | AMP + H2O → Adenine + alpha-D-Ribose 5-phosphate | cytosol | 3.2.2.4 | NSB1T_RS26615 | -
Adenine Phosphoribosyltransferase | 5-Phospho-alpha-D-ribose 1-diphosphate + Adenine → AMP + Diphosphate | cytosol | 2.4.2.7, 2.4.2.8 | NSB1T_RS18105 | -
Purine-Nucleoside Phosphorylase (Adenosine) | Adenosine + phosphate ⇌ Adenine + alpha-D-Ribose 1-phosphate | cytosol | 2.4.2.1 | NSB1T_RS23310 or NSB1T_RS19920 | -
Purine-Nucleoside Phosphorylase (Deoxyadenosine) | 2-deoxyadenosine + phosphate ⇌ 2-Deoxy-D-ribose 1-phosphate + Adenine | cytosol | 2.4.2.1 | NSB1T_RS23310 or NSB1T_RS19920 | -
Deoxyuridine Phosphorylase | Deoxyuridine + phosphate ⇌ 2-Deoxy-D-ribose 1-phosphate + uracil | cytosol | 2.4.2.1, 2.4.2.2, 2.4.2.3, 2.4.2.4 | NSB1T_RS23310 or NSB1T_RS19920 | -
Purine-Nucleoside Phosphorylase (Deoxyguanosine) | Deoxyguanosine + phosphate ⇌ 2-Deoxy-D-ribose 1-phosphate + Guanine | cytosol | 2.4.2.1, 2.4.2.4 | NSB1T_RS19920 or NSB1T_RS23310 | -
Purine-Nucleoside Phosphorylase (Deoxyinosine) | Deoxyinosine + phosphate ⇌ 2-Deoxy-D-ribose 1-phosphate + Hypoxanthine | cytosol | 2.4.2.1, 2.4.2.4 | NSB1T_RS23310 or NSB1T_RS19920 | -
Hypoxanthine Phosphoribosyltransferase (Hypoxanthine) | Hypoxanthine + 5-Phospho-alpha-D-ribose 1-diphosphate → IMP + Diphosphate | cytosol | 2.4.2.8 | NSB1T_RS22140 | -
5-Nucleotidase (IMP) | H2O + IMP → Inosine + phosphate | cytosol | 3.1.3.5, 3.1.3.99 | NSB1T_RS27770 or NSB1T_RS27775 | -
Purine-Nucleoside Phosphorylase (Inosine) | Inosine + phosphate ⇌ Hypoxanthine + alpha-D-Ribose 1-phosphate | cytosol | 2.4.2.1, 2.4.2.15 | NSB1T_RS19920 or NSB1T_RS23310 | -
Purine-Nucleoside Phosphorylase (Guanosine) | Guanosine + phosphate ⇌ Guanine + alpha-D-Ribose 1-phosphate | cytosol | 2.4.2.1, 2.4.2.15 | NSB1T_RS23310 or NSB1T_RS19920 | -
Guanine Phosphoribosyltransferase | Guanine + 5-Phospho-alpha-D-ribose 1-diphosphate → GMP + Diphosphate | cytosol | 2.4.2.22, 2.4.2.7, 2.4.2.8 | NSB1T_RS22140 | -
Guanylate Kinase (GMP:ATP) | ATP + GMP ⇌ ADP + GDP | cytosol | 2.7.4.8 | NSB1T_RS15975 | -
5-Nucleotidase (GMP) | GMP + H2O → Guanosine + phosphate | cytosol | 3.1.3.5 | NSB1T_RS27775 or NSB1T_RS27770 | -
Purine-Nucleoside Phosphorylase (Xanthosine) | phosphate + xanthosine ⇌ Xanthine + alpha-D-Ribose 1-phosphate | cytosol | 2.4.2.-, 2.4.2.1 | NSB1T_RS19920 or NSB1T_RS23310 | -
uracil phosphoribosyltransferase | 5-Phospho-alpha-D-ribose 1-diphosphate + uracil → Diphosphate + UMP | cytosol | 2.4.2.9 | unknown gene and NSB1T_RS18155 | -
5-Nucleotidase (UMP) | H2O + UMP → phosphate + Uridine | cytosol | 3.1.3.5 | NSB1T_RS27770 or NSB1T_RS27775 | -
Uridine Kinase (ATP:Uridine) | ATP + Uridine → ADP + H+ + UMP | cytosol | 2.7.1.213, 2.7.1.48 | NSB1T_RS25645 or NSB1T_RS27685 | -
uridine kinase (GTP:Uridine) | GTP + Uridine → GDP + H+ + UMP | cytosol | 2.7.1.48 | NSB1T_RS25645 or NSB1T_RS27685 | -
Cytidylate Kinase (CMP) | ATP + CMP ⇌ CDP + ADP | cytosol | 2.7.4.14, 2.7.4.25 | NSB1T_RS18840 or NSB1T_RS23070 | -
Cytidylate Kinase (dCMP) | dCMP + ATP ⇌ dCDP + ADP | cytosol | 2.7.4.13, 2.7.4.14, 2.7.4.25 | NSB1T_RS18840 or NSB1T_RS23070 | -
Deoxyguanylate Kinase (dGMP:ATP) | dGMP + ATP ⇌ dGDP + ADP | cytosol | 2.7.4.12, 2.7.4.13, 2.7.4.8 | NSB1T_RS15975 | -
Nucleoside-Diphosphate Kinase (ATP:GDP) | ATP + GDP ⇌ ADP + GTP | cytosol | 2.7.4.6 | - | -
Nucleoside-Diphosphate Kinase (ATP:UDP) | ATP + UDP ⇌ ADP + UTP | cytosol | 2.7.4.6 | - | -
ribonucleoside-triphosphate reductase (UTP) | Reduced thioredoxin + UTP → dUTP + H2O + Oxidized thioredoxin | cytosol | 1.17.4.2 | NSB1T_RS17760 | -
DUTP Diphosphatase | dUTP + H2O → dUMP + H+ + Diphosphate | cytosol | 3.6.1.-, 3.6.1.23, 3.6.1.9 | NSB1T_RS24545 | -
5-Nucleotidase (dUMP) | dUMP + H2O → Deoxyuridine + phosphate | cytosol | 3.1.3.5, 3.1.3.89 | NSB1T_RS27775 or NSB1T_RS27770 or NSB1T_RS22575 | -
Deoxyuridine Kinase (ATP:Deoxyuridine) | ATP + Deoxyuridine → ADP + dUMP + H+ | cytosol | 2.7.1.145, 2.7.1.21 | NSB1T_RS22260 | -
Thymidylate Synthase | dUMP + 5,10-Methylenetetrahydrofolate → 7,8-Dihydrofolate + dTMP | cytosol | 2.1.1.45 | NSB1T_RS18625 | -
DTMP Kinase | dTMP + ATP → dTDP + ADP | cytosol | 2.7.4.12, 2.7.4.13, 2.7.4.9 | - | -
Nucleoside-Diphosphate Kinase (ATP:dTDP) | ATP + dTDP ⇌ ADP + dTTP | cytosol | 2.7.4.6 | - | -
5-Nucleotidase (dTMP) | dTMP + H2O → Thymidine + phosphate | cytosol | 3.1.3.35, 3.1.3.5, 3.1.3.89 | NSB1T_RS27770 or NSB1T_RS27775 | -
Thymidine Kinase (ATP:Thymidine) | ATP + Thymidine → ADP + dTMP + H+ | cytosol | 2.7.1.145, 2.7.1.21 | NSB1T_RS22260 | -
Nicotinate-Nucleotide Adenylyltransferase | ATP + H+ + Nicotinate D-ribonucleotide → Deamino-NAD+ + Diphosphate | cytosol | 2.7.7.1, 2.7.7.18 | NSB1T_RS15980 | -
5-Nucleotidase (XMP) | H2O + Xanthosine 5-phosphate → xanthosine + phosphate | cytosol | 3.1.3.5 | NSB1T_RS27770 or NSB1T_RS27775 | -
5-Nucleotidase (dCMP) | dCMP + H2O → Deoxycytidine + phosphate | cytosol | 3.1.3.5, 3.1.3.89 | NSB1T_RS27770 or NSB1T_RS27775 | -
Deoxycytidine Deaminase | Deoxycytidine + H2O + H+ → Deoxyuridine + Ammonium | cytosol | 3.5.4.5 | NSB1T_RS20610 | -
5-Nucleotidase (CMP) | CMP + H2O → Cytidine + phosphate | cytosol | 3.1.3.5, 3.1.3.91 | NSB1T_RS27770 or NSB1T_RS27775 | -
Cytidine Deaminase | Cytidine + H2O + H+ → Uridine + Ammonium | cytosol | 3.5.4.5 | NSB1T_RS20610 | -
ATPcytidine 5-Phosphotransferase | ATP + Cytidine → ADP + CMP + H+ | cytosol | 2.7.1.213, 2.7.1.48 | NSB1T_RS25645 or NSB1T_RS27685 | -
cytidine kinase (GTP) | Cytidine + GTP → CMP + GDP + H+ | cytosol | 2.7.1.213, 2.7.1.48 | NSB1T_RS25645 or NSB1T_RS27685 | -
5-Nucleotidase (dAMP) | dAMP(2-) + H2O → 2-deoxyadenosine + phosphate | cytosol | 3.1.3.5, 3.1.3.89 | NSB1T_RS27770 or NSB1T_RS27775 | -
5-Nucleotidase (AMP) | AMP + H2O → Adenosine + phosphate | cytosol | 3.1.3.5 | NSB1T_RS27775 or NSB1T_RS27770 | -
5-Nucleotidase (dGMP) | dGMP + H2O → Deoxyguanosine + phosphate | cytosol | 3.1.3.5, 3.1.3.89 | NSB1T_RS27770 or NSB1T_RS27775 | -
ribonucleoside-triphosphate reductase (ATP) | ATP + Reduced thioredoxin → dATP + H2O + Oxidized thioredoxin | cytosol | 1.17.4.2 | NSB1T_RS17760 | -
ribonucleoside-triphosphate reductase (GTP) | GTP + Reduced thioredoxin → dGTP + H2O + Oxidized thioredoxin | cytosol | 1.17.4.2 | NSB1T_RS17760 | -
Nucleoside triphosphate tripolyhydrolase | dGTP + H2O → Deoxyguanosine + triphosphate(5-) | cytosol | 3.1.5.1 | NSB1T_RS24540 | -
ribonucleoside-triphosphate reductase (CTP) | CTP + Reduced thioredoxin → dCTP + H2O + Oxidized thioredoxin | cytosol | 1.17.4.2 | NSB1T_RS17760 | -